3-chlorotoluene degradation II in an organism or community that the file does not name
Subsystem of L_acidophilus_NCFM (cumbof/muODE), a genome-scale metabolic model of an organism or community that the file does not name. It holds 8 reactions and 1 gene.

reaction | equation | compartment | EC | gene rule | PMID
rxn00957_c0: 4-hydroxybenzaldehyde:NAD+ oxidoreductase | H2O + NAD + p-Hydroxybenzaldehyde <-> 2 H+ + NADH + 4-Hydroxybenzoate | cytosol | 1.2.1.28 | - | -
rxn01032_c0: Benzaldehyde:NAD+ oxidoreductase | H2O + NAD + Benzaldehyde <-> 2 H+ + NADH + Benzoate | cytosol | 1.2.1.29 | - | -
rxn01902_c0: Phenylethylalcohol:NAD+ oxidoreductase | NAD + 2-phenylethanol <-> H+ + NADH + alpha-Tolualdehyde | cytosol | 1.1.1.1 | NC_006814_3_443 | -
rxn02996_c0: 4-Hydroxyphenylethanol:NAD+ oxidoreductase | NAD + Tyrosol <-> H+ + NADH + 4-Hydroxyphenylacetaldehyde | cytosol | 1.1.1.1 | NC_006814_3_443 | -
rxn03601_c0: p-Methylbenzaldehyde:NADP+ oxidoreductase | H2O + NADP + p-Tolualdehyde <-> 2 H+ + NADPH + Toluate | cytosol | 1.2.1.28 | - | -
rxn03934_c0: rxn03934 | H2O + NADP + o-Tolualdehyde <-> 2 H+ + NADPH + o-Toluate | cytosol | 1.2.1.28 | - | -
rxn03935_c0: rxn03935 | H2O + NADP + m-Tolualdehyde <-> 2 H+ + NADPH + m-toluate | cytosol | 1.2.1.28 | - | -
rxn07482_c0: 3-hydroxybenzaldehyde:NAD+ oxidoreductase | H2O + NAD + 3-Hydroxybenzaldehyde <-> 2 H+ + NADH + 3-Hydroxybenzoate | cytosol | 1.2.1.28 | - | -